Terpenoid backbone biosynthesis in an organism or community that the file does not name
Subsystem of Bacteroides_SEED_model (alejandrocs98/masters-thesis), a genome-scale metabolic model of an organism or community that the file does not name. It holds 14 reactions and 11 genes.
The model file names no subsystems; reactions are grouped by the subsystem or pathway that their identifiers have in BiGG, VMH, KEGG or MetaCyc, so a group may be only a fragment of its pathway.

reaction | equation | compartment | EC | gene rule | PMID
dimethyallyl diphosphate:NADP+ oxidoreductase | NADPH + H+ + 1-Hydroxy-2-methyl-2-butenyl 4-diphosphate => H2O + NADP + DMAPP | cytosol_0 | 1.17.1.2 | BcWH2_05406 | -
Isopentenyl-diphosphate delta3-delta2-isomerase | Isopentenyldiphosphate <=> DMAPP | cytosol_0 | 5.3.3.2 | BcWH2_01980 or BcWH2_03001 | -
Dimethylallyl-diphosphate:isopentenyl-diphosphate | Isopentenyldiphosphate + DMAPP => PPi + H+ + Geranyldiphosphate | cytosol_0 | 2.5.1.1 | BcWH2_05402 and unknown genes | -
Geranyl-diphosphate:isopentenyl-diphosphate geranyltrans-transferase | Isopentenyldiphosphate + Geranyldiphosphate => PPi + H+ + Farnesyldiphosphate | cytosol_0 | 2.5.1.10 | unknown genes and BcWH2_05402 | -
trans trans Farnesyl diphosphate isopentenyl diphosphate farnesyltranstransferase | Isopentenyldiphosphate + Farnesyldiphosphate => PPi + H+ + Geranylgeranyl diphosphate | cytosol_0 | 2.5.1.29 | BcWH2_05402 | -
Undecaprenyl diphosphate synthase | 8 Isopentenyldiphosphate + Farnesyldiphosphate <=> 8 PPi + 8 H+ + Bactoprenyl diphosphate | cytosol_0 | 2.5.1.31 | BcWH2_00019 | -
1-Deoxy-D-xylulose-5-phosphate isomeroreductase | NADP + 2-C-methyl-D-erythritol4-phosphate <=> NADPH + H+ + 1-deoxy-D-xylulose5-phosphate | cytosol_0 | 1.1.1.267 | BcWH2_03676 | -
1-hydroxy-2-methyl-2-(E)-butenyl 4-diphosphate reductase (dmpp) | NADH + H+ + 1-Hydroxy-2-methyl-2-butenyl 4-diphosphate => H2O + NAD + DMAPP | cytosol_0 | 1.17.1.2 | BcWH2_05406 | -
ATP:(R)-mevalonate 5-phosphotransferase | ATP + Mevalonic acid <=> ADP + H+ + 5-phosphomevalonate | cytosol_0 | 2.7.1.36 | BcWH2_00456 or BcWH2_03741 | -
isopentenyl diphosphate NAD plus oxidoreductase | NADH + H+ + 1-Hydroxy-2-methyl-2-butenyl 4-diphosphate => H2O + NAD + Isopentenyldiphosphate | cytosol_0 | 1.17.1.2 | BcWH2_05406 | -
CTP: 2-C-Methyl-D-erythritol 4-phosphate cytidylyltransferase | CTP + 2-C-methyl-D-erythritol4-phosphate <=> PPi + 4--cytidine5-diphospho-2-C-methyl-D-erythritol | cytosol_0 | 2.7.7.60 | BcWH2_02929 | -
ATP 4 Cytidine 5 diphospho 2 C methyl D erythritol 2 phosphotransferase | ATP + 4--cytidine5-diphospho-2-C-methyl-D-erythritol <=> ADP + H+ + 2-phospho-4--cytidine5-diphospho-2-C-methyl-D-erythritol | cytosol_0 | 2.7.1.148 | BcWH2_04827 | -
2 Phospho 4 cytidine 5 diphospho 2 C methyl D erythritol CMP lyase cyclizing | 2-phospho-4--cytidine5-diphospho-2-C-methyl-D-erythritol <=> CMP + 2-C-methyl-D-erythritol2-4-cyclodiphosphate | cytosol_0 | 4.6.1.12 | BcWH2_02834 | -
isopentenyl-diphosphate:NAD(P)+ oxidoreductase | NADPH + H+ + 1-Hydroxy-2-methyl-2-butenyl 4-diphosphate => H2O + NADP + Isopentenyldiphosphate | cytosol_0 | 1.17.1.2 | BcWH2_05406 | -